Ascorbate and aldarate metabolism in [Eubacterium] sp. CAG:156 (metagenomic species pangenome msp_0378)
Subsystem of Gut microbiome atlas model msp_0378, a genome-scale metabolic model of [Eubacterium] sp. CAG:156 (metagenomic species pangenome msp_0378). It holds 5 reactions.
The model file names no subsystems; reactions are grouped by the subsystem or pathway that their identifiers have in BiGG, VMH, KEGG or MetaCyc, so a group may be only a fragment of its pathway.

- H2O + L-Gulonolactone => H+ + Gulonate in the cytosol. L-Gulono-1,4-lactone lactonohydrolase (EC 3.1.1.17, 3.1.1.25), no gene assigned.
- H2O + Dehydroascorbate => H+ + 2,3-Dioxo-L-gulonate in the cytosol. L-Dehydroascorbate lactonohydrolase (EC 3.1.1.17), no gene assigned.
- L-Ascorbate + H+ + Protein N-pros-phosphohistidine => Protein histidine + L-Ascorbate 6-phosphate in the cytosol. rxn07486 (EC 2.7.1.69), no gene assigned.
- H2O + L-Ascorbate 6-phosphate => 3-keto-L-gulonate-6-phosphate in the cytosol. L-ascorbate 6-phosphate lactonase (EC 3.1.1.-), no gene assigned.
- H2O + L-Galactose 1-phosphate => Phosphate + H+ + L-Galactose in the cytosol. rxn07489 (EC 3.1.3.-), no gene assigned.